One subsystem of Lactobacillus aviarius strain UMNLAv8 (Tjmoutinho/Lactobacillus), a genome-scale metabolic model of Ligilactobacillus aviarius: 84 reactions and 42 genes.
The model file names no subsystems; reactions are grouped by the subsystem or pathway that their identifiers have in BiGG, VMH, KEGG or MetaCyc, so a group may be only a fragment of its pathway.

reaction | equation | compartment | EC | gene rule | PMID
Lead (Pb+2) ABC transporter | H2O [cytosol] + ATP [cytosol] + Pb [cytosol] -> ADP [cytosol] + Phosphate [cytosol] + H+ [cytosol] + Pb [extracellular] | several | - | 1606__SBML_DOT9SBML_DOT__peg_._1495 | -
glycine transport in/out via proton symport | Glycine [extracellular] + H+ [extracellular] <-> Glycine [cytosol] + H+ [cytosol] | several | 2.A.3.1.- | 1606__SBML_DOT9SBML_DOT__peg_._1546 | -
salicin transport via PEP:Pyr PTS | Phosphoenolpyruvate [cytosol] + Salicin [extracellular] <-> Pyruvate [cytosol] + Salicin-6P [cytosol] | several | - | 1606__SBML_DOT9SBML_DOT__peg_._95 | -
D-glucosamine transport via PEP:Pyr PTS | Phosphoenolpyruvate [cytosol] + GLUM [extracellular] <-> Pyruvate [cytosol] + D-Glucosamine phosphate [cytosol] | several | - | 1606__SBML_DOT9SBML_DOT__peg_._95 | -
D-fructose transport via PEP:Pyr PTS | Phosphoenolpyruvate [cytosol] + D-Fructose [extracellular] <-> Pyruvate [cytosol] + D-fructose-1-phosphate [cytosol] | several | - | 1606__SBML_DOT9SBML_DOT__peg_._21 and 1606__SBML_DOT9SBML_DOT__peg_._21 and 1606__SBML_DOT9SBML_DOT__peg_._21 and 1606__SBML_DOT9SBML_DOT__peg_._95 | -
mannitol transport via PEP:Pyr PTS | Phosphoenolpyruvate [cytosol] + D-Mannitol [extracellular] <-> Pyruvate [cytosol] + D-mannitol-1-phosphate [cytosol] | several | - | 1606__SBML_DOT9SBML_DOT__peg_._95 | -
maltose transport via PEP:Pyr PTS | Phosphoenolpyruvate [cytosol] + Maltose [extracellular] <-> Pyruvate [cytosol] + maltose-6-phosphate [cytosol] | several | - | 1606__SBML_DOT9SBML_DOT__peg_._95 | -
sucrose transport via PEP:Pyr PTS | Phosphoenolpyruvate [cytosol] + Sucrose [extracellular] <-> Pyruvate [cytosol] + 6-Phosphosucrose [cytosol] | several | - | 1606__SBML_DOT9SBML_DOT__peg_._1122 and 1606__SBML_DOT9SBML_DOT__peg_._1122 and 1606__SBML_DOT9SBML_DOT__peg_._95 | -
Galactitol transport via PEP:Pyr PTS | Phosphoenolpyruvate [cytosol] + Dulcose [extracellular] <-> Pyruvate [cytosol] + Galactitol 1-phosphate [cytosol] | several | - | 1606__SBML_DOT9SBML_DOT__peg_._95 | -
N-Acetyl-D-glucosamine transport via PEP:Pyr PTS | Phosphoenolpyruvate [cytosol] + N-Acetyl-D-glucosamine [extracellular] <-> Pyruvate [cytosol] + N-Acetyl-D-glucosamine 6-phosphate [cytosol] | several | - | 1606__SBML_DOT9SBML_DOT__peg_._95 | -
arbutin transport via PEP:Pyr PTS | Phosphoenolpyruvate [cytosol] + Ursin [extracellular] <-> Pyruvate [cytosol] + Arbutin-6P [cytosol] | several | - | 1606__SBML_DOT9SBML_DOT__peg_._95 | -
D-sorbitol transport via PEP:Pyr PTS | Phosphoenolpyruvate [cytosol] + Sorbitol [extracellular] <-> Pyruvate [cytosol] + Sorbitol 6-phosphate [cytosol] | several | - | 1606__SBML_DOT9SBML_DOT__peg_._95 | -
D-mannose transport via PEP:Pyr PTS | Phosphoenolpyruvate [cytosol] + D-Mannose [extracellular] <-> Pyruvate [cytosol] + D-mannose-6-phosphate [cytosol] | several | - | 1606__SBML_DOT9SBML_DOT__peg_._384 or ((1606__SBML_DOT9SBML_DOT__peg_._386 or 1606__SBML_DOT9SBML_DOT__peg_._387) and (1606__SBML_DOT9SBML_DOT__peg_._386 or 1606__SBML_DOT9SBML_DOT__peg_._387) and 1606__SBML_DOT9SBML_DOT__peg_._385 and 1606__SBML_DOT9SBML_DOT__peg_._95) | -
D-glucose transport via PEP:Pyr PTS | D-Glucose [extracellular] + Phosphoenolpyruvate [cytosol] <-> Pyruvate [cytosol] + D-glucose-6-phosphate [cytosol] | several | - | 1606__SBML_DOT9SBML_DOT__peg_._95 | -
trehalose transport via PEP:Pyr PTS | Phosphoenolpyruvate [cytosol] + TRHL [extracellular] <-> Pyruvate [cytosol] + Trehalose 6-phosphate [cytosol] | several | - | 1606__SBML_DOT9SBML_DOT__peg_._1317 and 1606__SBML_DOT9SBML_DOT__peg_._1317 and 1606__SBML_DOT9SBML_DOT__peg_._95 | -
cellobiose transport via PEP:Pyr PTS | Phosphoenolpyruvate [cytosol] + CELB [extracellular] <-> Pyruvate [cytosol] + cellobiose 6-phoshate [cytosol] | several | - | (1606__SBML_DOT9SBML_DOT__peg_._131 or 1606__SBML_DOT9SBML_DOT__peg_._1482) or 1606__SBML_DOT9SBML_DOT__peg_._1481 | -
Cadmium-translocating P-type ATPase | H2O [cytosol] + ATP [cytosol] + Cd2+ [cytosol] -> ADP [cytosol] + Phosphate [cytosol] + H+ [cytosol] + Cd2+ [extracellular] | several | 3.6.3.3, 3.6.3.46, 3.A.3.-.- | 1606__SBML_DOT9SBML_DOT__peg_._1495 | -
ATP phosphohydrolase (glycerol-3-phosphate-importing) | H2O [cytosol] + ATP [cytosol] + Glycerol-3-phosphate [extracellular] -> ADP [cytosol] + Phosphate [cytosol] + H+ [cytosol] + Glycerol-3-phosphate [cytosol] | several | 3.6.3.20, 7.6.2.j | 1606__SBML_DOT9SBML_DOT__peg_._1352 | -
H2Ot5 | H2O [cytosol] -> H2O [extracellular] | several | - | - | -
L-arabinose transport via proton symport | H+ [extracellular] + L-Arabinose [extracellular] <-> H+ [cytosol] + L-Arabinose [cytosol] | several | - | 1606__SBML_DOT9SBML_DOT__peg_._628 | -
Ammonia transport via diffusion | NH3 [extracellular] <-> NH3 [cytosol] | several | - | 1606__SBML_DOT9SBML_DOT__peg_._127 or 1606__SBML_DOT9SBML_DOT__peg_._709 or 1606__SBML_DOT9SBML_DOT__peg_._710 | -
arginine/ornithine antiporter | L-Arginine [extracellular] + Ornithine [cytosol] <-> L-Arginine [cytosol] + Ornithine [extracellular] | several | - | 1606__SBML_DOT9SBML_DOT__peg_._1231 or 1606__SBML_DOT9SBML_DOT__peg_._509 or 1606__SBML_DOT9SBML_DOT__peg_._510 | -
phosphate-transporting ATPase | H2O [cytosol] + ATP [cytosol] + Phosphate [extracellular] <-> ADP [cytosol] + 2 Phosphate [cytosol] + H+ [cytosol] | several | 3.6.3.27, 3.A.1.7.-, 7.3.2.1 | (1606__SBML_DOT9SBML_DOT__peg_._875 or 1606__SBML_DOT9SBML_DOT__peg_._876) and 1606__SBML_DOT9SBML_DOT__peg_._877 and 1606__SBML_DOT9SBML_DOT__peg_._878 and 1606__SBML_DOT9SBML_DOT__peg_._879 | -
zinc transport via ABC system | H2O [cytosol] + ATP [cytosol] + Zn2+ [extracellular] -> ADP [cytosol] + Phosphate [cytosol] + Zn2+ [cytosol] + H+ [cytosol] | several | 3.A.1.15.-, 7.2.2.s | 1606__SBML_DOT9SBML_DOT__peg_._930 | -
D-serine transport via proton symport | H+ [extracellular] + D-Serine [extracellular] <-> H+ [cytosol] + D-Serine [cytosol] | several | 2.A.3.1.- | 1606__SBML_DOT9SBML_DOT__peg_._1546 | -
4-aminobutyrate/glutamate antiport | L-Glutamate [extracellular] + GABA [cytosol] <-> L-Glutamate [cytosol] + GABA [extracellular] | several | - | 1606__SBML_DOT9SBML_DOT__peg_._1234 | -
SERt2 | L-Serine [extracellular] + H+ [extracellular] <-> L-Serine [cytosol] + H+ [cytosol] | several | 2.A.42.-.- | 1606__SBML_DOT9SBML_DOT__peg_._1546 | -
D-xylose transport in via proton symport | H+ [extracellular] + Xylose [extracellular] <-> H+ [cytosol] + Xylose [cytosol] | several | - | 1606__SBML_DOT9SBML_DOT__peg_._628 | -
Xanthine ion-coupled transport | H+ [extracellular] + XAN [extracellular] <-> H+ [cytosol] + XAN [cytosol] | several | 2.A.40.-.- | 1606__SBML_DOT9SBML_DOT__peg_._134 | -
allantoin transport in via proton symport | H+ [extracellular] + Allantoin [extracellular] <-> H+ [cytosol] + Allantoin [cytosol] | several | - | 1606__SBML_DOT9SBML_DOT__peg_._1555 | -
riboflavin transport in via proton symport | H+ [extracellular] + Riboflavin [extracellular] <-> H+ [cytosol] + Riboflavin [cytosol] | several | - | 1606__SBML_DOT9SBML_DOT__peg_._1035 | -
D-alanine transport via proton symport | H+ [extracellular] + D-Alanine [extracellular] <-> H+ [cytosol] + D-Alanine [cytosol] | several | 2.A.3.1.- | 1606__SBML_DOT9SBML_DOT__peg_._1546 or 1606__SBML_DOT9SBML_DOT__peg_._1546 | -
D-galactose transport in via proton symport | H+ [extracellular] + Galactose [extracellular] <-> H+ [cytosol] + Galactose [cytosol] | several | - | 1606__SBML_DOT9SBML_DOT__peg_._628 | -
cytosine transport in via proton symport | H+ [extracellular] + Cytosine [extracellular] <-> H+ [cytosol] + Cytosine [cytosol] | several | - | 1606__SBML_DOT9SBML_DOT__peg_._1555 | -
Thiamine transporter | H+ [extracellular] + Thiamin [extracellular] <-> H+ [cytosol] + Thiamin [cytosol] | several | - | 1606__SBML_DOT9SBML_DOT__peg_._1555 | -
L-lysine reversible transport via proton symport | L-Lysine [extracellular] + H+ [extracellular] <-> L-Lysine [cytosol] + H+ [cytosol] | several | - | 1606__SBML_DOT9SBML_DOT__peg_._1346 | -
ATP phosphohydrolase (ferric-ion-transporting) | H2O [cytosol] + ATP [cytosol] + fe3 [extracellular] -> ADP [cytosol] + Phosphate [cytosol] + H+ [cytosol] + fe3 [cytosol] | several | 3.6.3.30, 7.2.2.e | - | -
Proton sodium antiport | H+ [cytosol] + Na+ [extracellular] <-> H+ [extracellular] + Na+ [cytosol] | several | - | 1606__SBML_DOT9SBML_DOT__peg_._130 | -
manganese transport in via proton symport | Mn2+ [extracellular] + H+ [extracellular] -> Mn2+ [cytosol] + H+ [cytosol] | several | 2.A.55.-.- | 1606__SBML_DOT9SBML_DOT__peg_._753 | -
cobalt transport in/out via permease (no H+) | Co2+ [cytosol] <-> Co2+ [extracellular] | several | - | 1606__SBML_DOT9SBML_DOT__peg_._1455 | -
Mercury (Hg+2) ABC transporter | H2O [cytosol] + ATP [cytosol] + Hg2+ [cytosol] -> ADP [cytosol] + Phosphate [cytosol] + H+ [cytosol] + Hg2+ [extracellular] | several | - | 1606__SBML_DOT9SBML_DOT__peg_._1495 | -
monosaccharide-transporting ATPase | H2O [cytosol] + ATP [cytosol] + D-Ribose [extracellular] -> ADP [cytosol] + Phosphate [cytosol] + H+ [cytosol] + D-Ribose [cytosol] | several | 3.6.3.17 | 1606__SBML_DOT9SBML_DOT__peg_._1191 or 1606__SBML_DOT9SBML_DOT__peg_._1305 | -
Hypoxanthine ion-coupled transport | H+ [extracellular] + HYXN [extracellular] <-> H+ [cytosol] + HYXN [cytosol] | several | - | 1606__SBML_DOT9SBML_DOT__peg_._271 or 1606__SBML_DOT9SBML_DOT__peg_._554 | -
Biotin ABC transporter | H2O [cytosol] + ATP [cytosol] + BIOT [extracellular] -> ADP [cytosol] + Phosphate [cytosol] + H+ [cytosol] + BIOT [cytosol] | several | - | 1606__SBML_DOT9SBML_DOT__peg_._1531 | -
O2 transport via diffusion | O2 [extracellular] <-> O2 [cytosol] | several | - | - | -
Uracil permease | H+ [extracellular] + Uracil [extracellular] <-> H+ [cytosol] + Uracil [cytosol] | several | 2.A.40.-.- | 1606__SBML_DOT9SBML_DOT__peg_._1555 or 1606__SBML_DOT9SBML_DOT__peg_._726 | -
Potassium uptake | K+ [extracellular] <-> K+ [cytosol] | several | 1.A.1.-.- | 1606__SBML_DOT9SBML_DOT__peg_._1145 | -
CO2 transporter via diffusion | CO2 [extracellular] <-> CO2 [cytosol] | several | - | - | -
sulfate transport in via proton symport | Sulfate [extracellular] + H+ [extracellular] -> Sulfate [cytosol] + H+ [cytosol] | several | 2.A.53.-.- | - | -
Menaquinone transport | Menaquinone 7 [extracellular] -> Menaquinone 7 [cytosol] | several | - | - | -
Cobinamide transport via ABC system | H2O [cytosol] + ATP [cytosol] + Cobinamide [extracellular] -> ADP [cytosol] + Phosphate [cytosol] + H+ [cytosol] + Cobinamide [cytosol] | several | 7.6.2.g | - | -
nonpolar-amino-acid-transporting ATPase | H2O [cytosol] + ATP [cytosol] + L-Methionine [extracellular] -> ADP [cytosol] + Phosphate [cytosol] + L-Methionine [cytosol] + H+ [cytosol] | several | 3.6.3.22 | - | -
PHEt6 | L-Phenylalanine [extracellular] + H+ [extracellular] -> L-Phenylalanine [cytosol] + H+ [cytosol] | several | 2.A.3.1.- | - | -
Transport of putrescine, extracellular | H+ [extracellular] + Putrescine [extracellular] -> H+ [cytosol] + Putrescine [cytosol] | several | - | - | -
NADP transporter | NADP [extracellular] -> NADP [cytosol] | several | - | - | -
ATP-dependent permease AUS1 | Lanosterol [extracellular] -> Lanosterol [cytosol] | several | - | - | -
Dinucleoside transport (dGTP) | dGTP [extracellular] -> dGTP [cytosol] | several | - | - | -
L-valine transport in via proton symport | H+ [extracellular] + L-Valine [extracellular] -> H+ [cytosol] + L-Valine [cytosol] | several | - | - | -
HISt2 | H+ [extracellular] + L-Histidine [extracellular] -> H+ [cytosol] + L-Histidine [cytosol] | several | - | - | -
chlorideion transport out via diffusion | Cl- [extracellular] -> Cl- [cytosol] | several | - | - | -
CoA transporter | CoA [extracellular] -> CoA [cytosol] | several | - | - | -
L-tryptophan transport in via proton symport | L-Tryptophan [extracellular] + H+ [extracellular] -> L-Tryptophan [cytosol] + H+ [cytosol] | several | 2.A.3.1.- | - | -
NADH dehydrogenase (demethylmenaquinone-8 & 2.8 protons) | NAD [cytosol] + 2.8 H+ [extracellular] + 2-Demethylmenaquinol 8 [cytosol] -> NADH [cytosol] + 3.8 H+ [cytosol] + 2-Demethylmenaquinone 8 [cytosol] | several | 1.6.5.3 | - | -
Na+ Glutamine symporter | L-Glutamine [extracellular] + Na+ [extracellular] -> L-Glutamine [cytosol] + Na+ [cytosol] | several | - | - | -
calcium transport in/out via proton antiporter | Ca2+ [extracellular] + H+ [cytosol] -> Ca2+ [cytosol] + H+ [extracellular] | several | 2.A.19.-.- | - | -
oligopeptide-transporting ATPase | H2O [cytosol] + ATP [cytosol] + Ala-Leu [extracellular] -> ADP [cytosol] + Phosphate [cytosol] + H+ [cytosol] + Ala-Leu [cytosol] | several | 3.6.3.23, 3.A.1.5.- | - | -
S-adenosylmethionine permease SAM3 | S-Adenosyl-L-methionine [extracellular] + H+ [extracellular] -> S-Adenosyl-L-methionine [cytosol] + H+ [cytosol] | several | - | - | -
L-proline transport in via proton symport | H+ [extracellular] + L-Proline [extracellular] -> H+ [cytosol] + L-Proline [cytosol] | several | - | - | -
folate transport via proton simport | H+ [extracellular] + Folate [extracellular] -> H+ [cytosol] + Folate [cytosol] | several | - | - | -
Dephospho-CoA transporter | 2 H+ [extracellular] + Dephospho-CoA [extracellular] -> 2 H+ [cytosol] + Dephospho-CoA [cytosol] | several | - | - | -
L-asparagine transport in via proton symport | H+ [extracellular] + L-Asparagine [extracellular] -> H+ [cytosol] + L-Asparagine [cytosol] | several | - | - | -
M-diaminopimelic acid ABC transport | H2O [cytosol] + ATP [cytosol] + meso-2,6-Diaminopimelate [extracellular] -> ADP [cytosol] + Phosphate [cytosol] + H+ [cytosol] + meso-2,6-Diaminopimelate [cytosol] | several | 7.4.2.- | - | -
spermidine transport via ABC system | H2O [cytosol] + ATP [cytosol] + Spermidine [extracellular] -> ADP [cytosol] + Phosphate [cytosol] + H+ [cytosol] + Spermidine [cytosol] | several | 3.6.3.31 | - | -
ATP phosphohydrolase (polar-amino-acid-importing) | H2O [cytosol] + ATP [cytosol] + L-Glutamate [extracellular] -> ADP [cytosol] + Phosphate [cytosol] + L-Glutamate [cytosol] + H+ [cytosol] | several | 3.6.3.21 | - | -
Heme transport via ABC system | H2O [cytosol] + ATP [cytosol] + Heme [extracellular] -> ADP [cytosol] + Phosphate [cytosol] + Heme [cytosol] + H+ [cytosol] | several | - | - | -
TYRt6 | H+ [extracellular] + L-Tyrosine [extracellular] -> H+ [cytosol] + L-Tyrosine [cytosol] | several | 2.A.3.1.- | - | -
ARGt2 | L-Arginine [extracellular] + H+ [extracellular] -> L-Arginine [cytosol] + H+ [cytosol] | several | - | - | -
oxidized glutathione irreversible uniport | Oxidized glutathione [extracellular] -> Oxidized glutathione [cytosol] | several | - | - | -
Octadecanoate transport via proton symport | H+ [extracellular] + ocdca [extracellular] -> H+ [cytosol] + ocdca [cytosol] | several | - | - | -
Branched chain amino acid:H+ symporter (Isoleucine) | H+ [extracellular] + L-Isoleucine [extracellular] -> H+ [cytosol] + L-Isoleucine [cytosol] | several | - | - | -
Copper transport via ABC system | H2O [cytosol] + ATP [cytosol] + Cu2+ [extracellular] -> ADP [cytosol] + Phosphate [cytosol] + Cu2+ [cytosol] + H+ [cytosol] | several | - | 1606__SBML_DOT9SBML_DOT__peg_._1495 | -
Copper-transporting ATPase | H2O [cytosol] + ATP [cytosol] + Cu2+ [cytosol] -> ADP [cytosol] + Phosphate [cytosol] + Cu2+ [extracellular] + H+ [cytosol] | several | 3.6.3.-, 3.6.3.4, 3.A.3.-.- | 1606__SBML_DOT9SBML_DOT__peg_._1495 | -
Mg2+-importing ATPase | H2O [cytosol] + ATP [cytosol] + Mg [extracellular] -> ADP [cytosol] + Phosphate [cytosol] + H+ [cytosol] + Mg [cytosol] | several | 3.6.3.2, 7.2.2.m | - | -
magnesium transport in/out via permease (no H+) | Mg [cytosol] <-> Mg [extracellular] | several | 1.A.35.-.- | 1606__SBML_DOT9SBML_DOT__peg_._1455 | -

Subsystem: Transport